phytate degradation I in Phenylobacterium zucineum
Subsystem of Phenylobacterium-zucineum (paromita98/RECONSTRUCTION-OF-GENOME-SCALE-METABOLIC-MODEL), a genome-scale metabolic model of Phenylobacterium zucineum. It holds 9 reactions and 2 genes.

reaction | equation | compartment | EC | gene rule | PMID
rxn00881_c0: 1D-myo-Inositol 1-phosphate phosphohydrolase | H2O + Inositol 1-phosphate => Phosphate + L-Inositol | cytosol | 3.1.3.25 | - | -
rxn00882_c0: 1D-myo-Inositol 4-phosphate phosphohydrolase | H2O + Inositol 4-phosphate => Phosphate + L-Inositol | cytosol | 3.1.3.25 | - | -
rxn00883_c0: 1D-myo-Inositol 3-phosphate phosphohydrolase | H2O + Inositol 3-phosphate => Phosphate + L-Inositol | cytosol | 3.1.3.25 | - | -
rxn02418_c0: myo-inositol-hexakisphosphate 4-phosphohydrolase | H2O + Phytate => H+ + Phosphate + Inositol 1,2,3,5,6-pentakisphosphate | cytosol | 3.1.3.62, 3.1.3.26 | NC_011144_1_3126743_3128260 | -
rxn07243_c0: myo-inositol-phosphate phosphohydrolase | H2O + myo-Inositol phosphate => Phosphate + L-Inositol | cytosol | 3.1.3.25 | - | -
rxn21253_c0: RXN-10953 | H2O + L-myo-Inositol 5-phosphate => H+ + Phosphate + L-Inositol | cytosol | 3.1.3.25 | - | -
rxn21254_c0: RXN-10949 | H2O + (1R,2R,3R,4R,5R,6S)-2,3,4,5,6-pentahydroxycyclohexyl phosphate => Phosphate + L-Inositol | cytosol | 3.1.3.25 | - | -
rxn33653_c0: myo-inositol-hexakisphosphate 4-phosphohydrolase | H2O + Phytate => 6 H+ + Phosphate + (1R,2R,3S,4R,5S,6S)-6-hydroxycyclohexane-1,2,3,4,5-pentayl pentakis(phosphate) | cytosol | 3.1.3.62, 3.1.3.26 | NC_011144_1_3126743_3128260 | -
rxn33927_c0: myo-Inositol Synthesis | H2O + D-glucose-6-phosphate => Phosphate + L-Inositol | cytosol | 5.5.1.4 | NC_011144_1_2343331_2344407 | -

Genes: NC_011144_1_3126743_3128260, NC_011144_1_2343331_2344407